Amino sugar and nucleotide sugar metabolism - Arsenophonus endosymbiont of Aleurodicus dispersus
KEGG pathway aen00520
Organism: Arsenophonus endosymbiont of Aleurodicus dispersus (Prokaryotes > Bacteria > Enterobacteria > Arsenophonus)
Derived from the reference map by orthology, which does not show that the pathway is active here.
Only part of this genome's gene assignments is listed here.
Class: Metabolism > Glycan biosynthesis and metabolism

Reactions
D-Mannose => D-Mannose 6-phosphate. Protein N(pi)-phospho-L-histidine + D-Mannose <=> Protein histidine + D-Mannose 6-phosphate (R02630, EC 2.7.1.191). Catalysed by mannose PTS system EIIAB component: manX (ARADI_0224); mannose PTS system EIIC component: manY (ARADI_0223); mannose PTS system EIID component: manZ (ARADI_0222).
